One subsystem of SRR9205772.asm1 (Gibbons-Lab/2021_microbiome_course_data), a genome-scale metabolic model of an organism or community that the file does not name: 11 reactions and 4 genes.
The model file names no subsystems; reactions are grouped by the subsystem or pathway that their identifiers have in BiGG, VMH, KEGG or MetaCyc, so a group may be only a fragment of its pathway.

1. TNT nitroreductase 4 Hydroxylamino 2 6 dinitrotoluene
   H+ + 2 NADPH + 2 4 6 Trinitrotoluene → 4 Hydroxylamino 2 6 dinitrotoluene + H2O + 2 NADP+  (cytosol)
   Genes: k141_121_89

2. 2 4 6 dinitrotoluene meisenheimer dihydrideTNT derived hydroxylamines condensation
   4 Hydroxylamino 2 6 dinitrotoluene + 2 4 6 trinitrotoluene Meisenheimer dihydride complex → N N bis 3 5 dinitrotolyl amine + H2O + Nitrite  (cytosol)
   Genes: none (spontaneous)

3. N N bis 3 5 dinitrotolyl  amine extrusion pump
   N N bis 3 5 dinitrotolyl amine [cytosol] + H+ [periplasm] → N N bis 3 5 dinitrotolyl amine [extracellular space] + H+ [cytosol]
   Genes: k141_34_150 and k141_98_191 and k141_98_193

4. TNT nitroreductase 4 Hydroxylamino 2 6 dinitrotoluene
   H+ + 2 NADH + 2 4 6 Trinitrotoluene → 4 Hydroxylamino 2 6 dinitrotoluene + H2O + 2 NAD+  (cytosol)
   Genes: k141_121_89

5. TNT nitroreductase 2 Hydroxylamino 4 6 dinitrotoluene
   H+ + 2 NADPH + 2 4 6 Trinitrotoluene → 2 Hydroxylamino 4 6 dinitrotoluene + H2O + 2 NADP+  (cytosol)
   Genes: k141_121_89

6. 2 4 6 dinitrotoluene meisenheimer dihydrideTNT derived hydroxylamines condensation
   2 Hydroxylamino 4 6 dinitrotoluene + 2 4 6 trinitrotoluene Meisenheimer dihydride complex → N 2 methyl 3 5 dinitrophenyl 4 methyl 3 5 dinitroaniline + H2O + Nitrite  (cytosol)
   Genes: none (spontaneous)

7. N  2 methyl 3 5 dinitrophenyl  4 methyl 3 5 dinitroaniline extrusion pump
   N 2 methyl 3 5 dinitrophenyl 4 methyl 3 5 dinitroaniline [cytosol] + H+ [periplasm] → N 2 methyl 3 5 dinitrophenyl 4 methyl 3 5 dinitroaniline [extracellular space] + H+ [cytosol]
   Genes: k141_34_150 and k141_98_191 and k141_98_193

8. TNT nitroreductase 2 Hydroxylamino 4 6 dinitrotoluene
   H+ + 2 NADH + 2 4 6 Trinitrotoluene → 2 Hydroxylamino 4 6 dinitrotoluene + H2O + 2 NAD+  (cytosol)
   Genes: k141_121_89

9. TNT nitroreductase Meisenheimer monohydride complex forming
   H+ + NADPH + 2 2 4 6 Trinitrotoluene → NADP+ + 2 2 4 6 Trinitrotoluene Meisenheimer monohydride complex  (cytosol)

10. TNT nitroreductase Meisenheimer dihydride complex forming
   H+ + NADPH + 2 2 4 6 Trinitrotoluene Meisenheimer monohydride complex → NADP+ + 2 2 4 6 trinitrotoluene Meisenheimer dihydride complex  (cytosol)

11. 2 4 6 trinitrotoluene extrusion pump
   H+ [periplasm] + 2 4 6 Trinitrotoluene [cytosol] → H+ [cytosol] + 2 4 6 Trinitrotoluene [extracellular space]
   Genes: k141_34_150 and k141_98_191 and k141_98_193

Subsystem: Xenobiotic tolerance